v4.1.2 (Halion1/dFBA-Y.lipo): Starch and sucrose metabolism
Organism: Yarrowia lipolytica
19 reactions and 26 genes.

- H2O + trehalose -> 2 D-glucose in the vacuole. alpha,alpha-trehalase (EC 3.2.1.28), encoded by YALI0E07744g. Reaction included due to orthology with S. cerevisiae gene, added by getModelFromHomology
- (1-3)-beta-D-glucan + H2O -> D-glucose in the extracellular. exo-1,3-beta-glucan glucohydrase (EC 3.2.1.58, 3.2.1.6), encoded by YALI0B03564g or YALI0B17996g or YALI0F05390g. PMID 8458852. Reaction included due to orthology and bidirectional BLAST with S. cerevisiae gene, added by getModelFromHomology
- glycogen + H2O -> D-glucose in the vacuole. glucan 1,4-alpha-glucosidase, vacuole (EC 3.2.1.3), encoded by YALI0E05203g. PMID 11486014. Reaction included due to orthology with S. cerevisiae gene, added by getModelFromHomology
- ATP + D-fructose -> ADP + D-fructose 6-phosphate + H+ in the cytoplasm. hexokinase (D-fructose:ATP) (EC 2.7.1.1), encoded by YALI0B22308g. Reaction included due to bidirectional BLAST with S. cerevisiae gene, added by getModelFromHomology
- D-glucose 6-phosphate <-> D-fructose 6-phosphate in the cytoplasm. glucose-6-phosphate isomerase (EC 5.3.1.9), encoded by YALI0F07711g. PMID 8435847. Reaction included due to orthology and bidirectional BLAST with S. cerevisiae gene, added by getModelFromHomology
- ATP + D-mannose -> ADP + D-mannose 6-phosphate + H+ in the cytoplasm. hexokinase (D-mannose:ATP) (EC 2.7.1.1), encoded by YALI0B22308g. Reaction included due to bidirectional BLAST with S. cerevisiae gene, added by getModelFromHomology
- alpha-D-ribose 1-phosphate <-> ribose-5-phosphate in the cytoplasm. phosphopentomutase (EC 5.4.2.2, 5.4.2.7), encoded by YALI0E02090g or YALI0E02244g. Reaction included due to orthology and bidirectional BLAST with S. cerevisiae gene, added by getModelFromHomology
- H2O + sucrose -> D-fructose + D-glucose in the extracellular. sucrose hydrolyzing enxyme (EC 3.2.1.26), encoded by YALI0E26719g. Reaction included due to orthology and bidirectional BLAST with S. cerevisiae gene, added by getModelFromHomology
- H2O + cellobiose -> 2 D-glucose in the cytoplasm. cellobiose glucohydrolase (EC 3.2.1.21), encoded by YALI0F01672g or YALI0D18381g or YALI0B14289g. Reaction included from KEGG
- ATP + D-glucose -> ADP + D-glucose 6-phosphate + H+ in the cytoplasm. hexokinase (D-glucose:ATP) (EC 2.7.1.1, 2.7.1.2), encoded by YALI0B22308g or YALI0E15488g. PMID 6394965. Reaction included due to bidirectional BLAST with S. cerevisiae gene, added by getModelFromHomology
- D-glucose 6-phosphate + UDP-D-glucose -> alpha,alpha-trehalose 6-phosphate + H+ + UDP in the cytoplasm. alpha,alpha-trehalose-phosphate synthase (UDP-forming) (EC 2.4.1.15, 3.1.3.12), encoded by YALI0E14685g and YALI0D14476g and YALI0E31086g. PMID 21623372. Reaction included due to orthology and bidirectional BLAST with S. cerevisiae gene, added by getModelFromHomology, manual curated grRules
- alpha,alpha-trehalose 6-phosphate + H2O -> phosphate + trehalose in the cytoplasm. trehalose-phosphatase (EC 2.4.1.15, 3.1.3.12), encoded by YALI0E14685g and YALI0D14476g and YALI0E31086g. PMID 21623372. Reaction included due to orthology and bidirectional BLAST with S. cerevisiae gene, added by getModelFromHomology, manual curated grRules
- H2O + trehalose -> 2 D-glucose in the cytoplasm. alpha,alpha-trehalase (EC 3.2.1.28), encoded by YALI0D15598g. PMID 8764988. Reaction included due to orthology and bidirectional BLAST with S. cerevisiae gene, added by getModelFromHomology
- D-glucose 6-phosphate <-> D-glucose 1-phosphate in the cytoplasm. phosphoglucomutase (EC 5.4.2.2), encoded by YALI0E02090g. PMID 18042468, 8119301. Reaction included due to orthology and bidirectional BLAST with S. cerevisiae gene, added by getModelFromHomology
- D-glucose 1-phosphate + H+ + UTP <-> diphosphate + UDP-D-glucose in the cytoplasm. UTP-glucose-1-phosphate uridylyltransferase (EC 2.7.7.9), encoded by YALI0A02310g. PMID 7588797. Reaction included due to orthology and bidirectional BLAST with S. cerevisiae gene, added by getModelFromHomology
- UDP-D-glucose [cytoplasm] -> (1-3)-beta-D-glucan [cell envelope] + H+ [cytoplasm] + UDP [cytoplasm]. 1,3-beta-glucan synthase (EC 2.4.1.34), encoded by YALI0C01411g or YALI0E21021g. PMID 7649185.
- H2O + UDP-D-glucose -> glycogen + H+ + UDP in the cytoplasm. glycogen (starch) synthase (EC 2.4.1.11, 2.4.1.186), encoded by (YALI0C21065g and YALI0F18502g) or (YALI0F08723g and YALI0F18502g). PMID 8900126. Reaction included due to orthology and bidirectional BLAST with S. cerevisiae gene, added by getModelFromHomology, manual curated grRules
- glycogen + H2O -> D-glucose in the cytoplasm. glucan 1,4-alpha-glucosidase (EC 2.4.1.25, 3.2.1.33), encoded by YALI0A19074g. PMID 11094287. Reaction included due to orthology and bidirectional BLAST with S. cerevisiae gene, added by getModelFromHomology
- glycogen + phosphate -> D-glucose 1-phosphate in the cytoplasm. glycogen phosphorylase (EC 2.4.1.1), encoded by YALI0F04169g. Reaction included due to orthology and bidirectional BLAST with S. cerevisiae gene, added by getModelFromHomology